One subsystem of 1655.52 (emmamglass/Bacterial_Pathogens_GENRE_Database), a genome-scale metabolic model of Actinomyces naeslundii: 15 reactions and 31 genes.
The model file names no subsystems; reactions are grouped by the subsystem or pathway that their identifiers have in BiGG, VMH, KEGG or MetaCyc, so a group may be only a fragment of its pathway.
Gene identifiers with a prefix, such as mbj:KQ51_01759, appear to be sequence matches in KEGG and can belong to other species.

1. Ribokinase, EC 2.7.1.15
   D-Ribose + ATP ⇌ ribose-5-phosphate + ADP + H+  (cytosol)
   Genes: mbj:KQ51_01759 or ane:AN27039_1494 or ane:AN27039_2018 or cfq:C2U38_13425 or amq:AMETH_1761 or aos:AXE84_06795 or svi:Svir_18020 or sera:Ser39006_001455

2. 5-phosphoribose pyrophosphorylase, EC 2.7.6.1
   ATP + ribose-5-phosphate ⇌ AMP + H+ + PRPP  (cytosol)
   Genes: aos:AXE84_06490

3. 5-phosphoribose isomerase, EC 5.3.1.6
   ribose-5-phosphate ⇌ D-Ribulose5-phosphate  (cytosol)
   Genes: aos:AXE84_06960 or ane:AN27039_2076

4. Phosphogluconate Dehydrogenase (Decarboxylating), EC 1.1.1.351, 1.1.1.44
   6-Phospho-D-gluconate + NADP ⇌ NADPH + CO2 + D-Ribulose5-phosphate  (cytosol)
   Genes: snu:SPNA45_01674 or mkr:MKOR_00050 or ane:AN27039_2707

5. Erythrose-4-Phosphate Epimerase, EC 5.1.3.1
   D-Ribulose5-phosphate ⇌ D-Xylulose5-phosphate  (cytosol)
   Genes: aos:AXE84_10950 or ane:AN27039_2637

6. Transketolase, EC 2.2.1.1
   D-Xylulose5-phosphate + alpha-D-Ribose 5-phosphate ⇌ Sedoheptulose7-phosphate + Glyceraldehyde3-phosphate  (cytosol)
   Genes: apv:Apar_0129 or ane:AN27039_0374 or ane:AN27039_0375

7. D-Fructose 6-phosphate:D-glyceraldehyde-3-phosphate glycolaldehyde transferase, EC 2.2.1.1
   D-Xylulose5-phosphate + D-Erythrose4-phosphate ⇌ Glyceraldehyde3-phosphate + 6-O-phosphonato-beta-D-fructofuranose  (cytosol)
   Genes: apv:Apar_0129 or ane:AN27039_0374 or ane:AN27039_0375

8. Transaldolase, EC 2.2.1.2
   Glyceraldehyde3-phosphate + Sedoheptulose7-phosphate ⇌ D-fructose-6-phosphate + D-Erythrose4-phosphate  (cytosol)
   Genes: ane:AN27039_0199 or aos:AXE84_01670

9. 2-Deoxy-D-Ribose-5-Phosphate Acetaldehyde-Lyase (D-Glyceraldehyde-3-Phosphate-Forming), EC 4.1.2.4
   deoxyribose-5-phosphate ⇌ Acetaldehyde + Glyceraldehyde3-phosphate  (cytosol)
   Genes: ane:AN27039_0082

10. Deoxyribokinase, EC 2.7.1.15
   deoxyribose-5-phosphate + ADP + H+ ⇌ Thyminose + ATP  (cytosol)
   Genes: mbj:KQ51_01759 or ane:AN27039_1494 or ane:AN27039_2018 or cfq:C2U38_13425 or amq:AMETH_1761 or aos:AXE84_06795 or svi:Svir_18020 or sera:Ser39006_001455

11. ATP:(R)-glycerate 2-phosphotransferase, EC 2.7.1.-, 2.7.1.165, 2.7.1.31
   Glycerate + ATP ⇌ 2-Phospho-D-glycerate + ADP + H+  (cytosol)
   Genes: ane:AN27039_2433

12. 6-phosphoglucose dehydrogenase, EC 1.1.1.49
   beta-D-Glucose 6-phosphate + NADP ⇌ 6-phospho-D-glucono-1-5-lactone + NADPH + H+  (cytosol)
   Genes: ane:AN27039_2710 or aos:AXE84_11180

13. 6-Phosphogluconolactonase, EC 3.1.1.31
   H2O + 6-phospho-D-glucono-1-5-lactone ⇌ H+ + 6-Phospho-D-gluconate  (cytosol)
   Genes: avc:NCTC10951_00826 or aos:AXE84_11190

14. Phosphoglucomutase, EC 5.4.2.2, 5.4.2.7
   Ribose 1-phosphate ⇌ alpha-D-Ribose 5-phosphate  (cytosol)
   Genes: ane:AN27039_0864 or glo:Glov_1605 or aos:AXE84_04355

15. D-glucose:acceptor 1-oxidoreductase, EC 1.1.99.10
   A + ALPHA-D-GLUCOSE ⇌ Gluconolactone + AH2  (cytosol)
   Genes: cja:CJA_3098

Subsystem: Pentose phosphate pathway